One subsystem of acIII-FNE-F8 (celawson87/reverseEcology), a genome-scale metabolic model of an organism or community that the file does not name: 4 reactions and 5 genes.
The model file names no subsystems; reactions are grouped by the subsystem or pathway that their identifiers have in BiGG, VMH, KEGG or MetaCyc, so a group may be only a fragment of its pathway.

1. rxn03644, EC 5.3.1.27
   D-arabino-6-Phospho-hex-3-ulose ⇌ D-fructose-6-phosphate  (cytosol)
   Genes: acIII-FNE-F8_CDS_4769

2. ATP:D-fructose-6-phosphate 1-phosphotransferase, EC 2.7.1.11
   ATP + D-fructose-6-phosphate ⇌ ADP + D-fructose-1,6-bisphosphate  (cytosol)
   Genes: acIII-FNE-F8_CDS_3149

3. D-Fructose-1,6-bisphosphate D-glyceraldehyde-3-phosphate-lyase, EC 4.1.2.13
   D-fructose-1,6-bisphosphate ⇌ Glycerone-phosphate + Glyceraldehyde3-phosphate  (cytosol)
   Genes: acIII-FNE-F8_CDS_3560 or acIII-FNE-F8_CDS_3246

4. D-Fructose-1,6-bisphosphate 1-phosphohydrolase, EC 3.1.3.11
   H2O + D-fructose-1,6-bisphosphate → Phosphate + H+ + D-fructose-6-phosphate  (cytosol)
   Genes: acIII-FNE-F8_CDS_3559

Subsystem: Methane metabolism